# Histidine metabolism - Pseudomonas sp. KUIN-1
KEGG pathway psku00340
Organism: Pseudomonas sp. KUIN-1 (Prokaryotes > Bacteria > other Gammaproteobacteria > Pseudomonas)
Projected from a reference pathway through KEGG orthologs, so not all of it need apply to this organism.
Class: Metabolism > Amino acid metabolism

## Histidine biosynthesis, PRPP => histidine (module M00026, complete in this genome)
1. 5-Phospho-alpha-D-ribose 1-diphosphate <=> 1-(5-Phospho-D-ribosyl)-ATP. 1-(5-Phospho-D-ribosyl)-ATP + Diphosphate <=> ATP + 5-Phospho-alpha-D-ribose 1-diphosphate (R01071, EC 2.4.2.17). Catalysed by ATP phosphoribosyltransferase: hisG (KUIN1_41140); ATP phosphoribosyltransferase regulatory subunit: hisZ (KUIN1_05870).
2. 1-(5-Phospho-D-ribosyl)-ATP => Phosphoribosyl-AMP. 1-(5-Phospho-D-ribosyl)-ATP + H2O <=> Phosphoribosyl-AMP + Diphosphate (R04035, EC 3.6.1.31). Catalysed by phosphoribosyl-ATP pyrophosphohydrolase: hisE (KUIN1_03940).
3. Phosphoribosyl-AMP => 5-(5-Phospho-D-ribosylaminoformimino)-1-(5-phosphoribosyl)-imidazole-4-carboxamide. Phosphoribosyl-AMP + H2O <=> 5-(5-Phospho-D-ribosylaminoformimino)-1-(5-phosphoribosyl)-imidazole-4-carboxamide (R04037, EC 3.5.4.19). Catalysed by phosphoribosyl-AMP cyclohydrolase: hisI (KUIN1_03950).
4. 5-(5-Phospho-D-ribosylaminoformimino)-1-(5-phosphoribosyl)-imidazole-4-carboxamide <=> N-(5'-Phospho-D-1'-ribulosylformimino)-5-amino-1-(5''-phospho-D-ribosyl)-4-imidazolecarboxamide (R04640, EC 5.3.1.16). Catalysed by phosphoribosylformimino-5-aminoimidazole carboxamide ribotide isomerase: hisA (KUIN1_49400).
5. N-(5'-Phospho-D-1'-ribulosylformimino)-5-amino-1-(5''-phospho-D-ribosyl)-4-imidazolecarboxamide => D-erythro-1-(Imidazol-4-yl)glycerol 3-phosphate. N-(5'-Phospho-D-1'-ribulosylformimino)-5-amino-1-(5''-phospho-D-ribosyl)-4-imidazolecarboxamide + L-Glutamine <=> D-erythro-1-(Imidazol-4-yl)glycerol 3-phosphate + 1-(5'-Phosphoribosyl)-5-amino-4-imidazolecarboxamide + L-Glutamate (R04558, EC 4.3.2.10). Catalysed by imidazole glycerol-phosphate synthase subunit HisF: hisF (KUIN1_49390); imidazole glycerol-phosphate synthase subunit HisH: hisH (KUIN1_49420).
6. D-erythro-1-(Imidazol-4-yl)glycerol 3-phosphate => 3-(Imidazol-4-yl)-2-oxopropyl phosphate. D-erythro-1-(Imidazol-4-yl)glycerol 3-phosphate <=> 3-(Imidazol-4-yl)-2-oxopropyl phosphate + H2O (R03457, EC 4.2.1.19). Catalysed by imidazoleglycerol-phosphate dehydratase: hisB (KUIN1_49430).
7. 3-(Imidazol-4-yl)-2-oxopropyl phosphate <=> L-Histidinol phosphate. L-Histidinol phosphate + 2-Oxoglutarate <=> 3-(Imidazol-4-yl)-2-oxopropyl phosphate + L-Glutamate (R03243, EC 2.6.1.9). Catalysed by histidinol-phosphate aminotransferase: hisC (KUIN1_41120).
8. L-Histidinol phosphate => L-Histidinol. Reaction R03013. No gene is listed for this step.
9. L-Histidinol => L-Histidinal. L-Histidinol + NAD+ <=> L-Histidinal + NADH + H+ (R03012, EC 1.1.1.23). Catalysed by histidinol dehydrogenase: hisD (KUIN1_41130).
10. L-Histidinal => L-Histidine. L-Histidinal + H2O + NAD+ <=> L-Histidine + NADH + H+ (R01163, EC 1.1.1.23). Catalysed by histidinol dehydrogenase: hisD.

## Histidine degradation, histidine => N-formiminoglutamate => glutamate (module M00045, complete in this genome)
1. L-Histidine => Urocanate. L-Histidine <=> Urocanate + Ammonia (R01168, EC 4.3.1.3). Catalysed by histidine ammonia-lyase: KUIN1_48410, hutH (KUIN1_48420).
2. Urocanate => 4-Imidazolone-5-propanoate. 4-Imidazolone-5-propanoate <=> Urocanate + H2O (R02914, EC 4.2.1.49). Catalysed by urocanate hydratase: hutU (KUIN1_48370).
3. 4-Imidazolone-5-propanoate => N-Formimino-L-glutamate. 4-Imidazolone-5-propanoate + H2O <=> N-Formimino-L-glutamate (R02288, EC 3.5.2.7). Catalysed by imidazolonepropionase: hutI (KUIN1_48440).
4. N-Formimino-L-glutamate => N-Formyl-L-glutamate. N-Formimino-L-glutamate + H2O <=> N-Formyl-L-glutamate + Ammonia (R02286, EC 3.5.3.13). Catalysed by formimidoylglutamate deiminase: KUIN1_03750.
5. N-Formyl-L-glutamate => L-Glutamate. N-Formyl-L-glutamate + H2O <=> Formate + L-Glutamate (R00525, EC 3.5.1.68). Catalysed by N-formylglutamate deformylase: KUIN1_48450.

## Further reactions
  Imidazole-4-acetaldehyde => Imidazole-4-acetate. Imidazole-4-acetaldehyde + NAD+ + H2O <=> Imidazole-4-acetate + NADH + H+ (R04065, EC 1.2.1.3). Catalysed by aldehyde dehydrogenase (NAD+): KUIN1_33640, KUIN1_34890.
  N-Methylhistamine => Methylimidazole acetaldehyde. N-Methylhistamine + H2O + Oxygen <=> Methylimidazole acetaldehyde + Ammonia + Hydrogen peroxide (R04674, EC 1.4.3.4). Catalysed by monoamine oxidase: KUIN1_28050, KUIN1_04660.

## Modules complete in this genome
  Histidine biosynthesis, PRPP => histidine (M00026)
  Histidine degradation, histidine => N-formiminoglutamate => glutamate (M00045)
